1528099.142 (emmamglass/ProbioticsAndWomensHealth): Drug metabolism - cytochrome P450
Organism: Lawsonella clevelandensis
3 reactions and 2 genes.
The model file names no subsystems; reactions are grouped by the subsystem or pathway that their identifiers have in BiGG, VMH, KEGG or MetaCyc, so a group may be only a fragment of its pathway.
Gene identifiers with a prefix, such as mes:Meso_1317, appear to be sequence matches in KEGG and can belong to other species.

1. 2-phenyl-1,3-propanediol monocarbamate:NAD+ oxidoreductase, EC 1.1.1.1
   2-Phenyl-1,3-propanediol monocarbamate + NAD <=> 3-Carbamoyl-2-phenylpropionaldehyde + NADH + H+  (cytosol)
   Genes: mes:Meso_1317 or lbj:LBJ_2359

2. 4-hydroxy-5-phenyltetrahydro-1,3-oxazin-2-one:NAD+ oxidoreductase, EC 1.1.1.1
   4-Hydroxy-5-phenyltetrahydro-1,3-oxazin-2-one + NAD => 5-Phenyl-1,3-oxazinane-2,4-dione + NADH + H+  (cytosol)
   Genes: mes:Meso_1317 or lbj:LBJ_2359

3. alcophosphamide:NAD+ oxidoreductase, EC 1.1.1.1
   Aldophosphamide + NADH + H+ <=> Alcophosphamide + NAD  (cytosol)
   Genes: mes:Meso_1317 or lbj:LBJ_2359